Exchange and demand reactions in Lacticaseibacillus rhamnosus
Subsystem of Lactobacillus rhamnosus strain Lr073 (Tjmoutinho/Lactobacillus), a genome-scale metabolic model of Lacticaseibacillus rhamnosus. It holds 106 reactions.

Boundary reactions, extracellular, both ways: H+; L-methionine R-oxide; Pb; Glycine; L-alanylglycine; ala-L-Thr-L; ala-L-glu-L; Salicin; Cd2+; GLUM; D-Fructose; Glycerol-3-phosphate; H2O; Cu2+; D-Mannitol; Cys-Gly; GLCN; NH3; hexanesulfonate; Fe2+; Maltose; Glycerol; Gly-Met; Phosphate; L-Methionine; Choline sulfate; Zn2+; Choline; ala-L-asp-L; Sucrose; Melibiose; ethanesulfonate; Dulcose; Taurine; Gly-Phe; D-Serine; L-Serine; Xylose; D-Methionine; N-Acetyl-D-glucosamine; Butyro-betaine; Gly-Cys; Ursin; LACT; XAN; Gly-Gln; Riboflavin; Amylotriose; Sorbitol; D-Alanine; Mg; D-Mannose; Thyminose; Isethionate; butanesulfonate; L-Lysine; BET; Gly-Tyr; fe3; Na+; Mn2+; Co2+; ARSENOBETAINE; L-Methionine S-oxide; Hg2+; Ala-Leu; L-Cysteate; gly-asp-L; D-Glucose; MOPS; TRHL; D-Ribose; crotonobetaine; Sulfoacetate; gly-pro-L; Maltohexaose; Gly-Leu; O2; gly-glu-L; methanesulfonate; Ala-Gln; Uracil; L-Glutamine; met-L-ala-L; gly-asn-L; K+; Ala-His; Thiamin; CELB; L-Inositol; CO2; Nicotinamide ribonucleotide; Ca2+; Folate; L-Valine; L-Tryptophan; L-Arginine; L-Isoleucine; Heme; Sulfate; ocdca; Cl-; Spermidine; Menaquinone 7; PAN.

Boundary reactions, cytosol, both ways: Biomass.